Glucosinolate biosynthesis in an organism or community that the file does not name
Subsystem of 1496.2021.PATRIC.KEGGprot.bhi (csbl/cdifficile_diet_interactions), a genome-scale metabolic model of an organism or community that the file does not name. It holds 6 reactions and 1 gene.
The model file names no subsystems; reactions are grouped by the subsystem or pathway that their identifiers have in BiGG, VMH, KEGG or MetaCyc, so a group may be only a fragment of its pathway.
Gene identifiers with a prefix, such as cdf:CD630_09900, appear to be sequence matches in KEGG and can belong to other species.

- 2-(2'-Methylthio)ethylmalate <=> 3-(2'-Methylthio)ethylmalate in the cytosol. 2-(2'-methylthio)ethylmalate hydroxymutase (EC 5.4.4.-), encoded by cdf:CD630_09900.
- 2-(7'-Methylthio)heptylmalate <=> 3-(7'-Methylthio)heptylmalate in the cytosol. 2-(3'-methylthio)heptylmalate hydroxymutase (EC 5.4.4.-), encoded by cdf:CD630_09900.
- 2-(4'-Methylthio)butylmalate <=> 3-(4'-Methylthio)butylmalate in the cytosol. 2-(3'-methylthio)butylmalate hydroxymutase (EC 5.4.4.-), encoded by cdf:CD630_09900.
- 2-(5'-Methylthio)pentylmalate <=> 3-(5'-Methylthio)pentylmalate in the cytosol. 2-(3'-methylthio)pentylmalate hydroxymutase (EC 5.4.4.-), encoded by cdf:CD630_09900.
- 2-(6'-Methylthio)hexylmalate <=> 3-(6'-Methylthio)hexylmalate in the cytosol. 2-(3'-methylthio)hexylmalate hydroxymutase (EC 5.4.4.-), encoded by cdf:CD630_09900.
- 2-(3'-Methylthio)propylmalate <=> 3-(3'-Methylthio)propylmalate in the cytosol. 2-(3'-methylthio)propylmalate hydroxymutase (EC 5.4.4.-), encoded by cdf:CD630_09900.